Carbon metabolism - Flammeovirga pectinis
KEGG pathway fll01200
Organism: Flammeovirga pectinis (Prokaryotes > Bacteria > Bacteroidota > Flammeovirga)
Genes are placed on KEGG's reference pathway by orthology. The organism may not use every step.
Only part of this genome's gene assignments is listed here.
Class: Pathway map

Carbon metabolism is the most basic aspect of life. This map presents an overall view of central carbon metabolism, where the number of carbons is shown for each compound denoted by a circle, excluding a cofactor (CoA, CoM, THF, or THMPT) that is replaced by an asterisk. The map contains carbon utilization pathways of glycolysis (map00010), pentose phosphate pathway (map00030), and citrate cycle (map00020), and six known carbon fixation pathways (map00710 and map00720) as well as some pathways of methane metabolism (map00680). The six carbon fixation pathways are: (1) reductive pentose phosphate cycle (Calvin cycle) in plants and cyanobacteria that perform oxygenic photosynthesis, (2) reductive citrate cycle in photosynthetic green sulfur bacteria and some chemolithoautotrophs, (3) 3-hydroxypropionate bi-cycle in photosynthetic green nonsulfur bacteria, two variants of 4-hydroxybutyrate pathways in Crenarchaeota called (4) hydroxypropionate-hydroxybutyrate cycle and (5) dicarboxylate-hydroxybutyrate cycle, and (6) reductive acetyl-CoA pathway in methanogenic bacteria.

## Pentose phosphate pathway, non-oxidative phase, fructose-6P => ribose-5P (module M00007, complete in this genome)
1. D-Fructose 6-phosphate + D-Glyceraldehyde 3-phosphate <=> D-Erythrose 4-phosphate + D-Xylulose 5-phosphate (R01067, EC 2.2.1.1). Catalysed by transketolase: EI427_04270.
2. D-Erythrose 4-phosphate + D-Fructose 6-phosphate <=> Sedoheptulose 7-phosphate + D-Glyceraldehyde 3-phosphate. Sedoheptulose 7-phosphate + D-Glyceraldehyde 3-phosphate <=> D-Erythrose 4-phosphate + D-Fructose 6-phosphate (R08575, EC 2.2.1.2). Catalysed by transaldolase: EI427_01895.
3. Sedoheptulose 7-phosphate + D-Glyceraldehyde 3-phosphate <=> D-Ribose 5-phosphate + D-Xylulose 5-phosphate (R01641, EC 2.2.1.1). Catalysed by transketolase: EI427_04270.
4. D-Xylulose 5-phosphate <=> D-Ribulose 5-phosphate. Reaction R01529.
5. D-Ribulose 5-phosphate <=> D-Ribose 5-phosphate. D-Ribose 5-phosphate <=> D-Ribulose 5-phosphate (R01056, EC 5.3.1.6). Catalysed by ribose 5-phosphate isomerase B: rpiB (EI427_14320).

## Glycine cleavage system (module M00621, complete in this genome)
1. Glycine + Lipoylprotein <=> [Protein]-S8-aminomethyldihydrolipoyllysine + CO2 (R03425, EC 1.4.4.2). Catalysed by glycine cleavage system P protein (glycine dehydrogenase): gcvP (EI427_02710).
2. [Protein]-S8-aminomethyldihydrolipoyllysine + Tetrahydrofolate <=> Dihydrolipoylprotein + 5,10-Methylenetetrahydrofolate + Ammonia (R04125, EC 2.1.2.10). Catalysed by glycine cleavage system T protein (aminomethyltransferase): gcvT (EI427_07770).
3. Dihydrolipoylprotein => Lipoylprotein. Dihydrolipoylprotein + NAD+ <=> Lipoylprotein + NADH + H+ (R03815, EC 1.8.1.4). Catalysed by dihydrolipoyl dehydrogenase: lpdA (EI427_09120), lpdA (EI427_20025).
4. From the substrate of step 2: Glycine + Tetrahydrofolate => Ammonia + 5,10-Methylenetetrahydrofolate. Glycine + Tetrahydrofolate + NAD+ <=> 5,10-Methylenetetrahydrofolate + Ammonia + CO2 + NADH + H+ (R01221, EC 1.4.1.27). Catalysed by glycine cleavage system P protein (glycine dehydrogenase): gcvP; dihydrolipoyl dehydrogenase: lpdA; glycine cleavage system T protein (aminomethyltransferase): gcvT; glycine cleavage system H protein: gcvH (EI427_19045).

## Glyoxylate cycle (module M00012, complete in this genome)
1. Acetyl-CoA + Oxaloacetate <=> Citrate. Citrate + CoA <=> Acetyl-CoA + H2O + Oxaloacetate (R00351, EC 2.3.3.1). Catalysed by citrate synthase: EI427_07280.
2. Citrate => cis-Aconitate. Reaction R01325.
3. cis-Aconitate => Isocitrate. Reaction R01900.
4. Isocitrate => Glyoxylate. Isocitrate <=> Succinate + Glyoxylate (R00479, EC 4.1.3.1). Catalysed by isocitrate/methylisocitrate lyase: aceA (EI427_07815).
5. Acetyl-CoA + Glyoxylate <=> (S)-Malate. (S)-Malate + CoA <=> Acetyl-CoA + H2O + Glyoxylate (R00472, EC 2.3.3.9). Catalysed by malate synthase: aceB (EI427_07810).
6. (S)-Malate <=> Oxaloacetate. Reaction R00342.

## Phosphate acetyltransferase-acetate kinase pathway, acetyl-CoA => acetate (module M00579, complete in this genome)
1. Acetyl-CoA <=> Acetyl phosphate. Acetyl-CoA + Orthophosphate <=> CoA + Acetyl phosphate (R00230, EC 2.3.1.8). Catalysed by phosphate acetyltransferase: EI427_06340.
2. Acetyl phosphate <=> Acetate. ATP + Acetate <=> ADP + Acetyl phosphate (R00315, EC 2.7.2.1). Catalysed by acetate kinase: EI427_05755, EI427_06335.

## Entner-Doudoroff pathway, glucose-6P => glyceraldehyde-3P + pyruvate (module M00008, partly present)
1. beta-D-Glucose 6-phosphate => D-Glucono-1,5-lactone 6-phosphate. Reaction R02736.
2. D-Glucono-1,5-lactone 6-phosphate => 6-Phospho-D-gluconate. D-Glucono-1,5-lactone 6-phosphate + H2O <=> 6-Phospho-D-gluconate (R02035, EC 3.1.1.31). Catalysed by 6-phosphogluconolactonase: EI427_03475.
3. 6-Phospho-D-gluconate => 2-Dehydro-3-deoxy-6-phospho-D-gluconate. Reaction R02036.
4. 2-Dehydro-3-deoxy-6-phospho-D-gluconate <=> D-Glyceraldehyde 3-phosphate + Pyruvate (R05605, EC 4.1.2.14). Catalysed by 2-dehydro-3-deoxyphosphogluconate aldolase / (4S)-4-hydroxy-2-oxoglutarate aldolase: EI427_25365.

## Further reactions
  Acetyl-CoA => Malonyl-CoA. ATP + Acetyl-CoA + HCO3- <=> ADP + Orthophosphate + Malonyl-CoA (R00742, EC 6.4.1.2). Catalysed by acetyl-CoA carboxylase, biotin carboxylase subunit: accC (EI427_07020), accC (EI427_12235); acetyl-CoA carboxylase carboxyl transferase subunit beta: EI427_02515; acetyl-CoA carboxylase biotin carboxyl carrier protein: accB (EI427_07015).
  (S)-Methylmalonyl-CoA => (R)-Methylmalonyl-CoA. (R)-Methylmalonyl-CoA <=> (S)-Methylmalonyl-CoA (R02765, EC 5.1.99.1). Catalysed by methylmalonyl-CoA/ethylmalonyl-CoA epimerase: mce (EI427_06015).
  (S)-3-Hydroxybutanoyl-CoA <=> Acetoacetyl-CoA. (S)-3-Hydroxybutanoyl-CoA + NAD+ <=> Acetoacetyl-CoA + NADH + H+ (R01975, EC 1.1.1.35). Catalysed by 3-hydroxyacyl-CoA dehydrogenase: EI427_15225.
  Acetoacetyl-CoA <=> Acetyl-CoA. 2 Acetyl-CoA <=> CoA + Acetoacetyl-CoA (R00238, EC 2.3.1.9). Catalysed by acetyl-CoA C-acetyltransferase: EI427_09640.
  Succinate <=> Succinyl-CoA. ATP + Succinate + CoA <=> ADP + Orthophosphate + Succinyl-CoA (R00405, EC 6.2.1.5). Catalysed by succinyl-CoA synthetase alpha subunit: sucD (EI427_13530); succinyl-CoA synthetase beta subunit: EI427_07290.
  (2S)-Ethylmalonyl-CoA <=> (2R)-Ethylmalonyl-CoA (R09979, EC 5.1.99.1). Catalysed by methylmalonyl-CoA/ethylmalonyl-CoA epimerase: mce.
  3-Phospho-D-glyceroyl phosphate <=> D-Glyceraldehyde 3-phosphate. D-Glyceraldehyde 3-phosphate + Orthophosphate + NAD+ <=> 3-Phospho-D-glyceroyl phosphate + NADH + H+ (R01061, EC 1.2.1.12). Catalysed by glyceraldehyde 3-phosphate dehydrogenase (phosphorylating): gap (EI427_08525).
  D-Glyceraldehyde 3-phosphate <=> Glycerone phosphate (R01015, EC 5.3.1.1). Catalysed by triosephosphate isomerase (TIM): EI427_19595.
  alpha-D-Glucose => alpha-D-Glucose 6-phosphate. ATP + alpha-D-Glucose <=> ADP + alpha-D-Glucose 6-phosphate (R01786, EC 2.7.1.2). Catalysed by glucokinase: EI427_05995, EI427_19920, EI427_19930.
  D-Fructose 6-phosphate => D-Fructose 1,6-bisphosphate. ATP + D-Fructose 6-phosphate <=> ADP + D-Fructose 1,6-bisphosphate (R00756, EC 2.7.1.11). Catalysed by 6-phosphofructokinase 1: EI427_02455, pfkA (EI427_19125).
  Phosphoenolpyruvate => Pyruvate. ATP + Pyruvate <=> ADP + Phosphoenolpyruvate (R00200, EC 2.7.1.40). Catalysed by pyruvate kinase: pyk (EI427_07070).
  Acetate => Acetyl-CoA. ATP + Acetate + CoA <=> AMP + Diphosphate + Acetyl-CoA (R00235, EC 6.2.1.1). Catalysed by acetyl-CoA synthetase: acs (EI427_09155).
  Formate + Tetrahydrofolate => 10-Formyltetrahydrofolate. Tetrahydrofolate + Formate + ATP <=> ADP + Orthophosphate + 10-Formyltetrahydrofolate (R00943, EC 6.3.4.3). Catalysed by formate--tetrahydrofolate ligase: EI427_01730.
  10-Formyltetrahydrofolate => 5,10-Methenyltetrahydrofolate. 5,10-Methenyltetrahydrofolate + H2O <=> 10-Formyltetrahydrofolate + H+ (R01655, EC 3.5.4.9). Catalysed by methylenetetrahydrofolate dehydrogenase (NADP+) / methenyltetrahydrofolate cyclohydrolase: folD (EI427_06900).
  5,10-Methenyltetrahydrofolate => 5,10-Methylenetetrahydrofolate. 5,10-Methylenetetrahydrofolate + NADP+ <=> 5,10-Methenyltetrahydrofolate + NADPH (R01220, EC 1.5.1.5). Catalysed by methylenetetrahydrofolate dehydrogenase (NADP+) / methenyltetrahydrofolate cyclohydrolase: folD.
  5,10-Methylenetetrahydrofolate => 5-Methyltetrahydrofolate. 5-Methyltetrahydrofolate + NAD+ <=> 5,10-Methylenetetrahydrofolate + NADH + H+ (R07168, EC 1.5.1.54). Catalysed by methylenetetrahydrofolate reductase (NADH): metF (EI427_01885).
  Oxaloacetate => Phosphoenolpyruvate. ATP + Oxaloacetate <=> ADP + Phosphoenolpyruvate + CO2 (R00341, EC 4.1.1.49). Catalysed by phosphoenolpyruvate carboxykinase (ATP): pckA (EI427_03210).
  (S)-Malate <=> Pyruvate + CO2. (S)-Malate + NADP+ <=> Pyruvate + CO2 + NADPH + H+ (R00216, EC 1.1.1.40). Catalysed by malate dehydrogenase (oxaloacetate-decarboxylating)(NADP+): EI427_04120.
  O-Acetyl-L-serine + Hydrogen sulfide => L-Cysteine. O-Acetyl-L-serine + Hydrogen sulfide <=> L-Cysteine + Acetate (R00897, EC 2.5.1.47). Catalysed by cysteine synthase: cysK (EI427_23120).
  Pyruvate => Acetyl-CoA. Pyruvate + CoA + NAD+ <=> Acetyl-CoA + CO2 + NADH + H+ (R00209, EC 1.2.1.104). Catalysed by pyruvate dehydrogenase E1 component subunit alpha: pdhA (EI427_19335); dihydrolipoyl dehydrogenase: lpdA; pyruvate dehydrogenase E2 component (dihydrolipoyllysine-residue acetyltransferase): EI427_12295.
  2-Oxoglutarate => Succinyl-CoA. 2-Oxoglutarate + CoA + NAD+ <=> Succinyl-CoA + CO2 + NADH + H+ (R08549, EC 1.2.1.105). Catalysed by dihydrolipoyl dehydrogenase: lpdA; 2-oxoglutarate dehydrogenase E2 component (dihydrolipoamide succinyltransferase): EI427_00520, odhB (EI427_09125).
  L-Serine => Ammonia + Pyruvate. L-Serine <=> Pyruvate + Ammonia (R00220, EC 4.3.1.17, 4.3.1.19). Catalysed by L-serine dehydratase: sdaAA (EI427_00085), sdaAB (EI427_07040); threonine dehydratase: ilvA (EI427_12505).

## Modules complete in this genome
  Cysteine biosynthesis, serine => cysteine (M00021)
  Citrate cycle, first carbon oxidation, oxaloacetate => 2-oxoglutarate (M00010)
  Citrate cycle, second carbon oxidation, 2-oxoglutarate => oxaloacetate (M00011)
  Glyoxylate cycle (M00012)
  Glycolysis, core module involving three-carbon compounds (M00002)
  Glycolysis (Embden-Meyerhof pathway), glucose => pyruvate (M00001)
  Pentose phosphate pathway, non-oxidative phase, fructose-6P => ribose-5P (M00007)
  Glycine cleavage system (M00621)
  Phosphate acetyltransferase-acetate kinase pathway, acetyl-CoA => acetate (M00579)
